One subsystem of SRR9220722.asm1 (Gibbons-Lab/2021_microbiome_course_data), a genome-scale metabolic model of an organism or community that the file does not name: 8 reactions and 3 genes.
The model file names no subsystems; reactions are grouped by the subsystem or pathway that their identifiers have in BiGG, VMH, KEGG or MetaCyc, so a group may be only a fragment of its pathway.

reaction | equation | compartment | EC | gene rule | PMID
FMN dependent monooxygenase  ethanesulfonate | Ethanesulfonate + Flavin mononucleotide reduced C17H21N4O9P + O2 => Acetaldehyde + FMN C17H19N4O9P + H2O + H+ + Sulfite | cytosol | - | k141_177_125 | -
Sulfite reductase  NADPH2 | 3 H2O + Hydrogen sulfide + 3 Nicotinamide adenine dinucleotide phosphate <=> 5 H+ + 3 Nicotinamide adenine dinucleotide phosphate - reduced + Sulfite | cytosol | 1.8.1.2 | k141_96_234 or k141_96_235 | -
FMN dependent monooxygenase  butanesulfonate | Butanesulfonate + Flavin mononucleotide reduced C17H21N4O9P + O2 => Butanal + FMN C17H19N4O9P + H2O + H+ + Sulfite | cytosol | - | k141_177_125 | -
FMN dependent monooxygenase  hexanesulfonate | Flavin mononucleotide reduced C17H21N4O9P + Hexanesulfonate + O2 => FMN C17H19N4O9P + H2O + H+ + Hexanal + Sulfite | cytosol | - | k141_177_125 | -
FMN dependent monooxygenase  taurine | Flavin mononucleotide reduced C17H21N4O9P + O2 + Taurine => Aminoacetaldehyde C2H5NO + FMN C17H19N4O9P + H2O + H+ + Sulfite | cytosol | - | k141_177_125 | -
FMN dependent monooxygenase  sulfoacetate | Flavin mononucleotide reduced C17H21N4O9P + O2 + Sulfoacetate => FMN C17H19N4O9P + Glyoxylate + H2O + H+ + Sulfite | cytosol | - | k141_177_125 | -
FMN dependent monooxygenase  isethionate | Flavin mononucleotide reduced C17H21N4O9P + Isethionate + O2 => FMN C17H19N4O9P + Glycolaldehyde + H2O + H+ + Sulfite | cytosol | - | k141_177_125 | -
FmnRD dependent monooxygenase  methanesulfonate | Flavin mononucleotide reduced C17H21N4O9P + Methanesulfonate + O2 => Formaldehyde + FMN C17H19N4O9P + H2O + H+ + Sulfite | cytosol | - | k141_177_125 | -

Subsystem: Phosphate and sulfur